One subsystem of ModelinRefCondition_dhf_c (bgoli/cbmpy-dev), a genome-scale metabolic model of an organism or community that the file does not name: 10 reactions.
The model file names no subsystems; reactions are grouped by the subsystem or pathway that their identifiers have in BiGG, VMH, KEGG or MetaCyc, so a group may be only a fragment of its pathway.

1. UDP-6-sulfo-6-deoxyglucose sulfohydrolase, EC 3.13.1.1
   H+ + UDPglucose + Sulfite -> H2O + UDP-6-sulfoquinovose  (cytosol)

2. sulfoquinovosyltransferase  (n-C18_2)
   H2O + 1,2-Diacyl-sn-glycerol (dioctadec-9-12-dienoyl, n-C18_2) + UDP-6-sulfoquinovose -> H+ + UDP + Sulfoquinovosyldiacylglycerol (n-C18_2)  (cytosol)

3. sulfoquinovosyltransferase  (n-C18_0)
   H2O + 1,2-Diacyl-sn-glycerol (dioctadecanoyl, n-C18_0) + UDP-6-sulfoquinovose -> H+ + UDP + Sulfoquinovosyldiacylglycerol (n-C18_0)  (cytosol)

4. sulfoquinovosyltransferase  (n-C18_1)
   H2O + 1,2-Diacyl-sn-glycerol (dioctadec-9-enoyl, n-C18_1) + UDP-6-sulfoquinovose -> H+ + UDP + Sulfoquinovosyldiacylglycerol (n-C18_1)  (cytosol)

5. sulfoquinovosyltransferase  (n-C18_4)
   H2O + 1,2-Diacyl-sn-glycerol (dioctadec-6-9-12-15-tetraenoyl, n-C18_4) + UDP-6-sulfoquinovose -> H+ + UDP + Sulfoquinovosyldiacylglycerol (n-C18_4)  (cytosol)

6. sulfoquinovosyltransferase  (n-C18_3)
   H2O + 1,2-Diacyl-sn-glycerol (dioctadec-9-12-15-trienoyl, n-C18_3) + UDP-6-sulfoquinovose -> H+ + UDP + Sulfoquinovosyldiacylglycerol (n-C18_3)  (cytosol)

7. sulfoquinovosyltransferase  (n-C16_1)
   H2O + 1,2-Diacyl-sn-glycerol (dihexadec-9-enoyl, n-C16_1) + UDP-6-sulfoquinovose -> H+ + UDP + Sulfoquinovosyldiacylglycerol (n-C16_1)  (cytosol)

8. sulfoquinovosyltransferase  (n-C16_0)
   H2O + 1,2-Diacyl-sn-glycerol (dihexadecanoyl, n-C16_0) + UDP-6-sulfoquinovose -> H+ + UDP + Sulfoquinovosyldiacylglycerol (n-C16_0)  (cytosol)

9. sulfoquinovosyltransferase  (n-C18_1)
   H2O + 1,2-Diacyl-sn-glycerol (dioctadec-11-enoyl, n-C18_1) + UDP-6-sulfoquinovose -> H+ + UDP + Sulfoquinovosyldiacylglycerol (n-C18_1)  (cytosol)

10. sulfoquinovosyltransferase  (n-C18_3)
   H2O + 1,2-Diacyl-sn-glycerol (dioctadec-6-9-12-trienoyl, n-C18_3) + UDP-6-sulfoquinovose -> H+ + UDP + Sulfoquinovosyldiacylglycerol (n-C18_3)  (cytosol)

Subsystem: Sulfolipid Biosynthesis